One subsystem of blankName (saracardoso/Metabolic_Models), a genome-scale metabolic model of Homo sapiens: 19 reactions and 16 genes.

1. MAR03275, EC 1.3.8.7, 1.3.8.8, 1.3.8.9, 1.3.99.-
   FAD + linoleoyl-CoA → FADH2 + trans,cis,cis-2,9,12-octadecatrienoyl-CoA  (mitochondria)
   Genes: ACADVL or ACADL or ACADM or ACAD9
   Evidence: PMID 8973539, 10407780, 11356167

2. MAR03277, EC 4.2.1.17
   H2O + trans,cis,cis-2,9,12-octadecatrienoyl-CoA → (3S)-3-hydroxylinoleoyl-CoA  (mitochondria)
   Genes: HADHA and EHHADH and ECHS1
   Evidence: PMID 9920399, 10407780, 7923814, 9568246

3. MAR03278, EC 1.1.1.35, 1.1.1.211
   (3S)-3-hydroxylinoleoyl-CoA + NAD+ → 3-oxolinoleoyl-CoA + H+ + NADH  (mitochondria)
   Genes: HSD17B10 and HADHA and HADH
   Evidence: PMID 7846063

4. MAR03279, EC 2.3.1.16, 1.1.1.211
   3-oxolinoleoyl-CoA + CoA → acetyl-CoA + cis,cis-palmito-7,10-dienoyl-CoA  (mitochondria)
   Genes: HADHA and HADHB and ACAA2
   Evidence: PMID 10407780, 9920399, 7923814, 9568246

5. MAR03280, EC 1.3.8.7, 1.3.8.8, 1.3.8.9, 1.3.99.-
   cis,cis-palmito-7,10-dienoyl-CoA + FAD → FADH2 + trans,cis,cis-2,7,10-hexadecatrienoyl-CoA  (mitochondria)
   Genes: ACADVL or ACADL or ACADM or ACAD9
   Evidence: PMID 8973539, 10407780, 11356167

6. MAR03281, EC 4.2.1.17
   H2O + trans,cis,cis-2,7,10-hexadecatrienoyl-CoA → (3S)-3-hydroxy-cis,cis-palmito-7,10-dienoyl-CoA  (mitochondria)
   Genes: HADHA and EHHADH and ECHS1
   Evidence: PMID 9920399, 9568246, 7923814, 10407780, 7775433, 10407780

7. MAR03282, EC 1.1.1.35, 1.1.1.211
   (3S)-3-hydroxy-cis,cis-palmito-7,10-dienoyl-CoA + NAD+ → 3-oxo-cis,cis-7,10-hexadecadienoyl-CoA + H+ + NADH  (mitochondria)
   Genes: HSD17B10 and HADHA and HADH
   Evidence: PMID 10407780, 7775433

8. MAR03283, EC 2.3.1.16, 1.1.1.211
   3-oxo-cis,cis-7,10-hexadecadienoyl-CoA + CoA → acetyl-CoA + cis,cis-myristo-5,8-dienoyl-CoA  (mitochondria)
   Genes: HADHA and HADHB and ACAA2
   Evidence: PMID 10407780, 9568246, 7923814, 9920399, 7775433, 10407780

9. MAR03284, EC 1.3.8.7, 1.3.8.8, 1.3.8.9, 1.3.99.-
   cis,cis-myristo-5,8-dienoyl-CoA + FAD → FADH2 + trans-2-cis,cis-5,8-tetradecatrienoyl-CoA  (mitochondria)
   Genes: ACADVL or ACADL or ACADM or ACAD9
   Evidence: PMID 8973539, 10407780, 11356167

10. MAR03285, EC 4.2.1.17
   H2O + trans-2-cis,cis-5,8-tetradecatrienoyl-CoA → 3(S)-hydroxy-(5Z,8Z)-tetradecadienoyl-CoA  (mitochondria)
   Genes: HADHA and EHHADH and ECHS1

11. MAR03286, EC 1.1.1.35, 1.1.1.211
   3(S)-hydroxy-(5Z,8Z)-tetradecadienoyl-CoA + NAD+ → 3-oxo-cis,cis-5,8-tetradecadienoyl-CoA + H+ + NADH  (mitochondria)
   Genes: HSD17B10 and HADHA and HADH

12. MAR03287, EC 2.3.1.16, 1.1.1.211
   3-oxo-cis,cis-5,8-tetradecadienoyl-CoA + CoA → acetyl-CoA + cis,cis-3,6-dodecadienoyl-CoA  (mitochondria)
   Genes: HADHA and HADHB and ACAA2

13. MAR03288, EC 5.3.3.8, 5.3.3.-
   cis,cis-3,6-dodecadienoyl-CoA → trans,cis-lauro-2,6-dienoyl-CoA  (mitochondria)
   Genes: ECH1 or ECI1 or ECI2 or EHHADH
   Evidence: PMID 10407780

14. MAR03290, EC 4.2.1.17
   H2O + trans,cis-lauro-2,6-dienoyl-CoA → (3S)-3-hydroxydodec-cis-6-enoyl-CoA  (mitochondria)
   Genes: HADHA and EHHADH and ECHS1
   Evidence: PMID 9920399, 10407780, 7923814, 9568246

15. MAR03292, EC 1.1.1.35, 1.1.1.211
   (3S)-3-hydroxydodec-cis-6-enoyl-CoA + NAD+ → 3-oxolaur-6-cis-enoyl-CoA + H+ + NADH  (mitochondria)
   Genes: HSD17B10 and HADHA and HADH

16. MAR03293, EC 2.3.1.16, 1.1.1.211
   3-oxolaur-6-cis-enoyl-CoA + CoA → 4-cis-decenoyl-CoA + acetyl-CoA  (mitochondria)
   Genes: HADHA and HADHB and ACAA2
   Evidence: PMID 7923814, 9920399, 10407780, 9568246

17. MAR03294, EC 1.3.8.7, 1.3.8.8, 1.3.8.9, 1.3.99.-
   4-cis-decenoyl-CoA + FAD → 2-trans-4-cis-decadienoyl-CoA + FADH2  (mitochondria)
   Genes: ACADVL or ACADL or ACADM or ACAD9
   Evidence: PMID 8973539, 10407780, 11356167

18. MAR03296, EC 1.3.1.34
   2-trans-4-cis-decadienoyl-CoA + H+ + NADH → NAD+ + trans-3-decenoyl-CoA  (mitochondria)
   Genes: DECR1 or DECR2
   Evidence: PMID 7775433, 11356164 Closed in the default model.

19. MAR03298, EC 5.3.3.8
   (2E)-decenoyl-CoA ⇌ trans-3-decenoyl-CoA  (mitochondria)
   Genes: ECI1 or ECI2
   Evidence: PMID 11356164, 7775433

Subsystem: Beta oxidation of di-unsaturated fatty acids (n-6) (mitochondrial)